One subsystem of SRR9206042.asm1 (Gibbons-Lab/2021_microbiome_course_data), a genome-scale metabolic model of an organism or community that the file does not name: 3 reactions and 1 gene.
The model file names no subsystems; reactions are grouped by the subsystem or pathway that their identifiers have in BiGG, VMH, KEGG or MetaCyc, so a group may be only a fragment of its pathway.

1. Cysteine racemase
   L-Cysteine ⇌ D-Cysteine  (cytosol)
   Genes: k141_6_40

2. Methionine racemase
   L-Methionine ⇌ D-Methionine  (cytosol)
   Genes: k141_6_40

3. D Amino acid dehydrogenase  D met
   FAD + H2O + D-Methionine → 2-keto-4-methylthiobutyrate + FADH2 + Ammonium  (cytosol)

Subsystem: Alternate Carbon and Nitrogen source, D Amino acids Metabolism